Cofactor and Prosthetic Group Biosynthesis in Achromobacter xylosoxidans (part 1 of 2)
Subsystem of Achromobacter xylosoxidans GCA_014490035.1 (cristalzucsd/Achromobacter_xylosoxidans), a genome-scale metabolic model of Achromobacter xylosoxidans. It holds 173 reactions and 131 genes.
The model file names no subsystems; reactions are grouped by the subsystem or pathway that their identifiers have in BiGG, VMH, KEGG or MetaCyc, so a group may be only a fragment of its pathway.

- D-Ribulose 5-phosphate -> H+ + 3,4-dihydroxy-2-butanone 4-phosphate + Formate in the cytoplasm. 3,4-Dihydroxy-2-butanone-4-phosphate synthase (EC 4.1.99.12), encoded by G_QNP86841__46__1 [QNP86841.1] or G_QNP85984__46__1 [QNP85984.1]. KEGG R07281; MetaNetX MNXR97178.
- 4-(1-D-Ribitylamino)-5-aminouracil + 3,4-dihydroxy-2-butanone 4-phosphate -> 6,7-Dimethyl-8-(1-D-ribityl)lumazine + Phosphate + 2 H2O in the cytoplasm. Riboflavin synthase (EC 2.5.1.9, 2.5.1.78), encoded by G_QNP83643__46__1 [QNP83643.1] or G_QNP86842__46__1 [QNP86842.1]. KEGG R04457; MetaNetX MNXR97501.
- 2 6,7-Dimethyl-8-(1-D-ribityl)lumazine -> 4-(1-D-Ribitylamino)-5-aminouracil + Riboflavin in the cytoplasm. Riboflavin synthase (EC 2.5.1.9), encoded by G_QNP83643__46__1 [QNP83643.1]. Rhea 20773, 20774; KEGG R00066; MetaNetX MNXR103430.
- ATP + Riboflavin -> H+ + ADP + FMN in the cytoplasm. Riboflavin kinase (EC 2.7.1.26), encoded by G_QNP88301__46__1 [QNP88301.1]. Rhea 14360, 14359; KEGG R00549; MetaNetX MNXR103429.
- H+ + ATP + FMN -> Diphosphate + Flavin adenine dinucleotide oxidized in the cytoplasm. FMN adenylyltransferase (EC 2.7.7.2), encoded by G_QNP88301__46__1 [QNP88301.1]. Rhea 17239, 17240; KEGG R00161; MetaNetX MNXR95501.
- H+ + FMN + Nicotinamide adenine dinucleotide - reduced -> Nicotinamide adenine dinucleotide + Reduced FMN in the cytoplasm. FMN reductase (EC 1.5.1.41, 1.5.1.42, 1.5.1.36, 1.5.1.39, 1.5.1.-), encoded by G_QNP84033__46__1 [QNP84033.1]. Rhea 21620, 21622; KEGG R05705; MetaNetX MNXR99607.
- H+ + Riboflavin + Nicotinamide adenine dinucleotide phosphate - reduced -> Nicotinamide adenine dinucleotide phosphate + Reduced riboflavin in the cytoplasm. Flavin reductase (EC 1.5.1.41, 1.5.1.30), encoded by G_QNP84033__46__1 [QNP84033.1]. Rhea 19378, 19379; KEGG R05707; MetaNetX MNXR99601.
- H+ + Riboflavin + Nicotinamide adenine dinucleotide - reduced -> Nicotinamide adenine dinucleotide + Reduced riboflavin in the cytoplasm. Flavin reductase (NAD) (EC 1.5.1.41, 1.5.1.36), encoded by G_QNP84033__46__1 [QNP84033.1]. Rhea 31458, 31457; KEGG R09750; MetaNetX MNXR99602.
- H+ + Nicotinamide adenine dinucleotide phosphate - reduced + Oxidized glutathione <-> 2 Reduced glutathione + Nicotinamide adenine dinucleotide phosphate in the cytoplasm. Glutathione oxidoreductase (EC 1.8.1.7), encoded by G_QNP83818__46__1 [QNP83818.1]. Rhea 11740, 11743; KEGG R00115; MetaNetX MNXR100098.
- Reduced glutathione + Formaldehyde <-> Hydroxymethylglutathione in the cytoplasm. Formaldehyde glutathione ligase (spontaneous) (EC 4.4.1.22), spontaneous (no gene). Rhea 22488, 22490; KEGG R06982; MetaNetX MNXR99239.
- Nicotinamide adenine dinucleotide + Hydroxymethylglutathione <-> H+ + S-Formylglutathione + Nicotinamide adenine dinucleotide - reduced in the cytoplasm. Formaldehyde dehydrogenase (EC 1.1.1.284), encoded by G_QNP86204__46__1 [QNP86204.1]. Rhea 19985, 19987; KEGG R06983; MetaNetX MNXR99237.
- H2O + S-Formylglutathione -> H+ + Reduced glutathione + Formate in the cytoplasm. S-Formylglutathione hydralase (EC 3.1.2.12), encoded by G_QNP86127__46__1 [QNP86127.1] or G_QNP86127__46__1 [QNP86127.1]. Rhea 14963, 14964; KEGG R00527; MetaNetX MNXR104357.
- Nicotinamide adenine dinucleotide + H2O -> 2 H+ + NMN + AMP in the cytoplasm. NAD diphosphatase (EC 3.6.1.22, 3.6.1.9), encoded by G_QNP84598__46__1 [QNP84598.1]. Rhea 11802, 11800; KEGG R00103; MetaNetX MNXR101861.
- H2O + NMN -> Ammonium + Nicotinate D-ribonucleotide in the cytoplasm. Nicotinamide-nucleotide amidase (EC 3.5.1.42), encoded by G_QNP86845__46__1 [QNP86845.1]. Rhea 12402, 12400; KEGG R02322; MetaNetX MNXR101969.
- ATP + 4-Amino-5-hydroxymethyl-2-methylpyrimidine -> H+ + 4-Amino-2-methyl-5-phosphomethylpyrimidine + ADP in the cytoplasm. Hydroxymethylpyrimidine kinase (ATP) (EC 2.7.1.49), encoded by G_QNP86406__46__1 [QNP86406.1] or G_QNP86450__46__1 [QNP86450.1]. MetaNetX MNXR143164.
- 4-Amino-2-methyl-5-phosphomethylpyrimidine + ATP -> ADP + 2-Methyl-4-amino-5-hydroxymethylpyrimidine diphosphate in the cytoplasm. Phosphomethylpyrimidine kinase (EC 2.7.4.7), encoded by G_QNP86406__46__1 [QNP86406.1] or G_QNP86450__46__1 [QNP86450.1]. MetaNetX MNXR143305.
- H+ + 2-Methyl-4-amino-5-hydroxymethylpyrimidine diphosphate + 4-Methyl-5-(2-phosphoethyl)-thiazole -> Diphosphate + Thiamin monophosphate in the cytoplasm. Thiamine-phosphate diphosphorylase (EC 2.5.1.3), encoded by G_QNP86449__46__1 [QNP86449.1]. Rhea 22328, 22329; KEGG R03223; MetaNetX MNXR104908.
- ATP + Thiamin monophosphate -> Thiamine diphosphate + ADP in the cytoplasm. Thiamine-phosphate kinase (EC 2.7.4.16), encoded by G_QNP86844__46__1 [QNP86844.1]. Rhea 15913, 15916; KEGG R00617; MetaNetX MNXR104907.
- Nicotinamide adenine dinucleotide + ATP -> H+ + ADP + Nicotinamide adenine dinucleotide phosphate in the cytoplasm. NAD kinase (EC 2.7.1.23), encoded by G_QNP84904__46__1 [QNP84904.1]. Rhea 18631, 18632; KEGG R00104; MetaNetX MNXR101882.
- Chorismate -> Isochorismate in the cytoplasm. Isochorismate synthase (EC 5.4.4.2), encoded by G_QNP85025__46__1 [QNP85025.1]. Rhea 18986, 18985; KEGG R01717; MetaNetX MNXR100784.
- Isochorismate + H2O -> Pyruvate + 2,3-Dihydro-2,3-dihydroxybenzoate in the cytoplasm. Isochorismatase (EC 3.3.2.1), encoded by G_QNP86444__46__1 [QNP86444.1] or G_QNP84994__46__1 [QNP84994.1] or G_QNP88160__46__1 [QNP88160.1]. Rhea 11112, 11115; KEGG R03037; MetaNetX MNXR100785.
- H+ + Glyceraldehyde 3-phosphate + Pyruvate -> 1-deoxy-D-xylulose 5-phosphate + CO2 in the cytoplasm. 1-deoxy-D-xylulose 5-phosphate synthase (EC 2.2.1.7), encoded by G_QNP84266__46__1 [QNP84266.1]. Rhea 12605, 12607; KEGG R05636; MetaNetX MNXR97831.
- IscS with bound sulfur + H+ + 1-deoxy-D-xylulose 5-phosphate + ATP + Dehydroglycine + Nicotinamide adenine dinucleotide phosphate - reduced -> Diphosphate + Nicotinamide adenine dinucleotide phosphate + 2 H2O + 4-Methyl-5-(2-phosphoethyl)-thiazole + AMP + IscS sulfur acceptor protein + CO2 in the cytoplasm. Thiazole phosphate synthesis, encoded by G_QNP88352__46__1 [QNP88352.1] and G_QNP85556__46__1 [QNP85556.1]. MetaNetX MNXR104861.
- L-Cysteine + IscS sulfur acceptor protein -> IscS with bound sulfur + L-Alanine in the cytoplasm. ISC Cysteine desulfuration, encoded by G_QNP88352__46__1 [QNP88352.1]. MetaNetX MNXR100790.
- Pyridoxal 5'-phosphate + L-Alanine -> Pyridoxamine 5'-phosphate + Pyruvate in the cytoplasm. Alanine transaminase, encoded by G_QNP85964__46__1 [QNP85964.1] or G_QNP84502__46__1 [QNP84502.1] or G_QNP85279__46__1 [QNP85279.1]. Rhea 30025, 30026; MetaNetX MNXR95699.
- Pyridoxamine 5'-phosphate + H2O -> Pyridoxamine + Phosphate in the cytoplasm. Hypothetical enyme (EC 3.1.3.74), encoded by G_QNP85638__46__1 [QNP85638.1]. Rhea 25135, 25138; KEGG R02494; MetaNetX MNXR100763.
- O2 + Pyridoxamine 5'-phosphate + H2O -> Pyridoxal 5'-phosphate + Ammonium + Hydrogen peroxide in the cytoplasm. Pyridoxamine 5'-phosphate oxidase (EC 1.4.3.5), encoded by G_QNP85036__46__1 [QNP85036.1]. Rhea 15818, 15819; KEGG R00277; MetaNetX MNXR103355.
- Pyridoxal 5'-phosphate + D-Alanine -> Pyridoxamine 5'-phosphate + Pyruvate in the cytoplasm. D-alanine transaminase, encoded by G_QNP85279__46__1 [QNP85279.1] or G_QNP85964__46__1 [QNP85964.1] or G_QNP84502__46__1 [QNP84502.1]. Rhea 28565, 28562; KEGG R01147; MetaNetX MNXR95697.
- Pyridoxal 5'-phosphate + H2O -> Phosphate + Pyridoxal in the cytoplasm. Pyridoxal 5-phosphate phosphatase (EC 3.1.3.74), encoded by G_QNP85638__46__1 [QNP85638.1]. Rhea 20536, 20535; KEGG R00173; MetaNetX MNXR103368.
- Pimeloyl-[acyl-carrier protein] + L-Alanine -> 8-Amino-7-oxononanoate + CO2 + Acyl carrier protein in the cytoplasm. 8-amino-7-oxononanoate synthase (EC 2.3.1.47), encoded by G_QNP88033__46__1 [QNP88033.1]. KEGG R10124; MetaNetX MNXR95855.
- S-Adenosyl-L-methionine + 8-Amino-7-oxononanoate <-> 7,8-Diaminononanoate + S-Adenosyl-4-methylthio-2-oxobutanoate in the cytoplasm. Adenosylmethionine-8-amino-7-oxononanoate transaminase (EC 2.6.1.62), encoded by G_QNP88034__46__1 [QNP88034.1]. Rhea 16863, 16861; KEGG R03231; MetaNetX MNXR95806.
- ATP + 7,8-Diaminononanoate + CO2 -> 3 H+ + ADP + Phosphate + Dethiobiotin in the cytoplasm. Dethiobiotin synthase (EC 6.3.3.3), encoded by G_QNP88031__46__1 [QNP88031.1]. Rhea 15807, 15808; KEGG R03182; MetaNetX MNXR97180.
- S-Adenosyl-L-methionine + [2Fe-2S] iron-sulfur cluster + Dethiobiotin -> H+ + L-Methionine + 5'-Deoxyadenosine + [2Fe-1S] desulfurated iron-sulfur cluster + Biotin in the cytoplasm. Biotin synthase, encoded by G_QNP87173__46__1 [QNP87173.1]. MetaNetX MNXR96344.
- IscS with bound sulfur + [2Fe-1S] desulfurated iron-sulfur cluster + IscU scaffold protein -> IscU with bound [2Fe-2S] cluster + 4 H+ + IscS sulfur acceptor protein in the cytoplasm. ISC [2Fe-2S] regeneration, encoded by G_QNP88352__46__1 [QNP88352.1] and G_QNP88353__46__1 [QNP88353.1]. MetaNetX MNXR100766.
- IscU with bound [2Fe-2S] cluster + 2 IscS with bound sulfur + Flavin adenine dinucleotide reduced + 2 Fe2+ -> 6 H+ + IscU with two bound [2Fe-2S] clusters + 2 IscS sulfur acceptor protein + Flavin adenine dinucleotide oxidized in the cytoplasm. ISC [2Fe-2S] Synthesis II, encoded by G_QNP88352__46__1 [QNP88352.1] and G_QNP88353__46__1 [QNP88353.1]. MetaNetX MNXR100768.
- 2 H+ + Flavin adenine dinucleotide reduced + IscU with two bound [2Fe-2S] clusters -> IscU with bound [4Fe-4S] cluster + Flavin adenine dinucleotide oxidized in the cytoplasm. ISC [4Fe-4S] Reduction, encoded by G_QNP88353__46__1 [QNP88353.1]. MetaNetX MNXR100770.
- 4 H+ + IscU with bound [4Fe-4S] cluster -> IscU scaffold protein + [4Fe-4S] iron-sulfur cluster in the cytoplasm. ISC [4Fe-4S] Transfer, encoded by G_QNP88354__46__1 [QNP88354.1] and G_QNP88353__46__1 [QNP88353.1]. MetaNetX MNXR100771.
- Octanoate (protein bound) + H+ + Nicotinamide adenine dinucleotide + 2 S-Adenosyl-L-methionine + [4Fe-4S] iron-sulfur cluster -> 2 L-Methionine + 2 5'-Deoxyadenosine + 2 Fe2+ + Lipoate (protein bound) + [2Fe-2S] iron-sulfur cluster + Nicotinamide adenine dinucleotide - reduced in the cytoplasm. Lipoate synthase, encoded by G_QNP85734__46__1 [QNP85734.1]. MetaNetX MNXR101090.
- 5'-Deoxyadenosine + H2O -> 5'-deoxyribose + Adenine in the cytoplasm. 5'-deoxyadenosine nuclosidase, no gene assigned. Rhea 29862, 29860; MetaNetX MNXR95069.
- Protoporphyrin + Fe2+ -> 2 H+ + Protoheme in the cytoplasm. Ferrochelatase (EC 4.99.1.1), encoded by G_QNP89186__46__1 [QNP89186.1]. Rhea 22585, 22586; KEGG R00310; MetaNetX MNXR99471.
- Farnesyl diphosphate + H2O + Protoheme -> Diphosphate + Heme O in the cytoplasm. Heme O synthase (EC 2.5.1.-), encoded by G_QNP86140__46__1 [QNP86140.1]. Rhea 28073, 28070; KEGG R07411; MetaNetX MNXR100596.
- Fe2+ + [3Fe-4S] damaged iron-sulfur cluster -> [4Fe-4S] iron-sulfur cluster in the cytoplasm. Iron-sulfur cluster repair, no gene assigned. MetaNetX MNXR99587.
- 2 H+ + Hydrogen peroxide + 2 [4Fe-4S] iron-sulfur cluster -> 2 Iron (Fe3+) + 2 H2O + 2 [3Fe-4S] damaged iron-sulfur cluster in the cytoplasm. Iron-sulfur cluster damage (peroxide, spontaneous), spontaneous (no gene). MetaNetX MNXR99585.
- Flavin adenine dinucleotide reduced + 2 Iron (Fe3+) -> 2 H+ + 2 Fe2+ + Flavin adenine dinucleotide oxidized in the cytoplasm. Fe(III) reduction, encoded by G_QNP84033__46__1 [QNP84033.1]. Rhea 30155, 30157; MetaNetX MNXR99524.
- 2 IscS with bound sulfur + Flavin adenine dinucleotide reduced + 2 Fe2+ + IscU scaffold protein -> IscU with bound [2Fe-2S] cluster + 6 H+ + 2 IscS sulfur acceptor protein + Flavin adenine dinucleotide oxidized in the cytoplasm. ISC [2Fe-2S] Synthesis, encoded by G_QNP88352__46__1 [QNP88352.1] and G_QNP88353__46__1 [QNP88353.1]. MetaNetX MNXR100767.
- IscU with bound [2Fe-2S] cluster + 4 H+ -> [2Fe-2S] iron-sulfur cluster + IscU scaffold protein in the cytoplasm. ISC [2Fe-2S] Transfer, encoded by G_QNP88354__46__1 [QNP88354.1] and G_QNP88353__46__1 [QNP88353.1]. MetaNetX MNXR100769.
- Fe2+ + Sirohydrochlorin -> 3 H+ + Siroheme in the cytoplasm. Sirohydrochlorin ferrochelatase (EC 4.99.1.4), encoded by G_QNP87198__46__1 [QNP87198.1]. Rhea 24360, 24361; KEGG R02864; MetaNetX MNXR104375.
- 2 H+ + 2 Nitric oxide + 2 [4Fe-4S] iron-sulfur cluster -> Nitrous oxide + 2 Iron (Fe3+) + H2O + 2 [3Fe-4S] damaged iron-sulfur cluster in the cytoplasm. Iron-sulfur cluster damage (nitrous oxide, spontaneous), spontaneous (no gene). MetaNetX MNXR99586.
- SufSE with bound sulfur + ATP + H2O + [2Fe-1S] desulfurated iron-sulfur cluster + SufBCD scaffold complex -> 5 H+ + SufBCD with bound [2Fe-2S] cluster + ADP + Phosphate + SufSE sulfur acceptor complex in the cytoplasm. SUF [2Fe-2S] regeneration, encoded by G_QNP87084__46__1 [QNP87084.1]. MetaNetX MNXR104149.
- 4 H+ + SufBCD with bound [2Fe-2S] cluster -> SufBCD scaffold complex + [2Fe-2S] iron-sulfur cluster in the cytoplasm. SUF [2Fe-2S] Transfer, encoded by G_QNP88354__46__1 [QNP88354.1]. MetaNetX MNXR104152.
- L-Cysteine + SufSE sulfur acceptor complex -> SufSE with bound sulfur + L-Alanine in the cytoplasm. SUF Cysteine desulfuration, encoded by G_QNP84249__46__1 [QNP84249.1]. MetaNetX MNXR104298.
- IscS with bound sulfur + MoaD Protein with bound AMP + Nicotinamide adenine dinucleotide - reduced -> Nicotinamide adenine dinucleotide + MoaD Protein with thiocarboxylate + AMP + IscS sulfur acceptor protein in the cytoplasm. MoaD sulfuration (nadh, assumed), encoded by G_QNP87166__46__1 [QNP87166.1] and G_QNP88352__46__1 [QNP88352.1]. MetaNetX MNXR101682.
- Cyclic pyranopterin monophosphate + Copper + 2 MoaD Protein with thiocarboxylate -> 5 H+ + Molybdopterin + 2 MoaD Protein with carboxylate in the cytoplasm. Molybdopterin synthase, encoded by G_QNP85031__46__1 [QNP85031.1]. MetaNetX MNXR143253.
- H+ + ATP + MoaD Protein with carboxylate -> MoaD Protein with bound AMP + Diphosphate in the cytoplasm. Molybdopterin synthase sulfurylase, encoded by G_QNP85556__46__1 [QNP85556.1]. MetaNetX MNXR101736.
- H+ + Molybdopterin + ATP -> Adenylated molybdopterin + Diphosphate in the cytoplasm. Molybdopterin adenylyltransferase (EC 2.7.7.75), encoded by G_QNP87236__46__1 [QNP87236.1]. Rhea 31333, 31334; KEGG R09726; MetaNetX MNXR101730.
- 2 H+ + Adenylated molybdopterin + Molybdate -> Copper + H2O + AMP + Molybdenum cofactor in the cytoplasm. Molybdenum cofactor synthase, encoded by G_QNP87163__46__1 [QNP87163.1]. MetaNetX MNXR138626.
- Adenylated molybdopterin + Molybdenum cofactor -> Bis-molybdenum cofactor + Copper + AMP in the cytoplasm. Bis-molybdenum cofactor synthase, encoded by G_QNP87163__46__1 [QNP87163.1]. MetaNetX MNXR138144.
- H+ + GTP + Molybdenum cofactor -> Molybdopterin guanine dinucleotide + Diphosphate in the cytoplasm. Molybdopterin guanine dinucleotide synthase, no gene assigned. MetaNetX MNXR138629.
- H+ + CTP + Molybdenum cofactor -> Diphosphate + Molybdopterin cytosine dinucleotide in the cytoplasm. Molybdopterin cytidine dinucleotide synthase, no gene assigned. MetaNetX MNXR138625.
- 2 H+ + Adenylated molybdopterin + Tungstate -> Tungsten binding cofactor + Copper + H2O + AMP in the cytoplasm. Tungsten pterin cofactor synthase, encoded by G_QNP87163__46__1 [QNP87163.1]. MetaNetX MNXR138920.
- Tungsten binding cofactor + Adenylated molybdopterin -> Tungsten bispterin cofactor + Copper + AMP in the cytoplasm. Tungsten bispterin cofactor synthase, encoded by G_QNP87163__46__1 [QNP87163.1]. MetaNetX MNXR138151.
- Nicotinamide adenine dinucleotide + O-Phospho-4-hydroxy-L-threonine + 1-deoxy-D-xylulose 5-phosphate -> H+ + Phosphate + Pyridoxine 5'-phosphate + 2 H2O + Nicotinamide adenine dinucleotide - reduced + CO2 in the cytoplasm. Pyridoxine 5'-phosphate synthase, encoded by G_QNP84256__46__1 [QNP84256.1] and G_QNP88018__46__1 [QNP88018.1]. MetaNetX MNXR102439.
- Pyridoxine 5'-phosphate + H2O -> Pyridoxine + Phosphate in the cytoplasm. Pyridoxine 5-phosphate phosphatase (EC 3.1.3.74), encoded by G_QNP85638__46__1 [QNP85638.1]. Rhea 25114, 25113; KEGG R01911; MetaNetX MNXR102440.
- Nicotinamide adenine dinucleotide + Pyridoxine 5'-phosphate -> Pyridoxal 5'-phosphate + H+ + Nicotinamide adenine dinucleotide - reduced in the cytoplasm. Pyridoxine 5'-phosphate oxidase (anaerboic, no gene assigned. MetaNetX MNXR102437.
- O2 + Pyridoxine 5'-phosphate -> Pyridoxal 5'-phosphate + Hydrogen peroxide in the cytoplasm. Pyridoxine 5'-phosphate oxidase (EC 1.4.3.5), encoded by G_QNP85036__46__1 [QNP85036.1]. Rhea 15151, 15149; KEGG R00278; MetaNetX MNXR102438.
- H+ + 1-deoxy-D-xylulose 5-phosphate + Nicotinamide adenine dinucleotide phosphate - reduced -> 2-C-methyl-D-erythritol 4-phosphate + Nicotinamide adenine dinucleotide phosphate in the cytoplasm. 1-deoxy-D-xylulose reductoisomerase (EC 1.1.1.267), encoded by G_QNP83457__46__1 [QNP83457.1]. Rhea 13720, 13717; KEGG R05688; MetaNetX MNXR97830.
- H+ + CTP + 2-C-methyl-D-erythritol 4-phosphate -> 4-(cytidine 5'-diphospho)-2-C-methyl-D-erythritol + Diphosphate in the cytoplasm. 2-C-methyl-D-erythritol 4-phosphate cytidylyltransferase (EC 2.7.7.60), encoded by G_QNP84610__46__1 [QNP84610.1]. Rhea 13430, 13429; KEGG R05633; MetaNetX MNXR96807.
- 4-(cytidine 5'-diphospho)-2-C-methyl-D-erythritol + ATP -> H+ + 2-phospho-4-(cytidine 5'-diphospho)-2-C-methyl-D-erythritol + ADP in the cytoplasm. 4-(cytidine 5'-diphospho)-2-C-methyl-D-erythritol kinase (EC 2.7.1.148), encoded by G_QNP86817__46__1 [QNP86817.1]. Rhea 18437, 18440; KEGG R05634; MetaNetX MNXR96558.
- 2-phospho-4-(cytidine 5'-diphospho)-2-C-methyl-D-erythritol -> 2-C-methyl-D-erythritol 2,4-cyclodiphosphate + CMP in the cytoplasm. 2-C-methyl-D-erythritol 2,4-cyclodiphosphate synthase (EC 4.6.1.12), encoded by G_QNP84609__46__1 [QNP84609.1]. Rhea 23864, 23867; KEGG R05637; MetaNetX MNXR101424.
- 2 Flavodoxin reduced + H+ + 2-C-methyl-D-erythritol 2,4-cyclodiphosphate -> H2O + 2 Flavodoxin semi oxidized + 1-hydroxy-2-methyl-2-(E)-butenyl 4-diphosphate in the cytoplasm. 2C-methyl-D-erythritol 2,4 cyclodiphosphate dehydratase, encoded by G_QNP84015__46__1 [QNP84015.1]. MetaNetX MNXR101450.
- H+ + 1-hydroxy-2-methyl-2-(E)-butenyl 4-diphosphate + Nicotinamide adenine dinucleotide - reduced -> Nicotinamide adenine dinucleotide + H2O + Dimethylallyl diphosphate in the cytoplasm. 1-hydroxy-2-methyl-2-(E)-butenyl 4-diphosphate reductase (dmpp) (EC 1.17.1.2), encoded by G_QNP84312__46__1 [QNP84312.1]. MetaNetX MNXR97524.
- Isopentenyl diphosphate + Dimethylallyl diphosphate -> Geranyl diphosphate + Diphosphate in the cytoplasm. Dimethylallyltranstransferase (EC 2.5.1.1), encoded by G_QNP84267__46__1 [QNP84267.1] or G_QNP85542__46__1 [QNP85542.1]. Rhea 22410, 22409; KEGG R01658; MetaNetX MNXR97512.
- Geranyl diphosphate + Isopentenyl diphosphate -> Diphosphate + Farnesyl diphosphate in the cytoplasm. Geranyltranstransferase (EC 2.5.1.10), encoded by G_QNP84267__46__1 [QNP84267.1]. Rhea 19361, 19364; KEGG R02003; MetaNetX MNXR99634.
- Farnesyl diphosphate + 8 Isopentenyl diphosphate -> 8 Diphosphate + Undecaprenyl diphosphate in the cytoplasm. Undecaprenyl diphosphate synthase (EC 2.5.1.31), encoded by G_QNP83459__46__1 [QNP83459.1]. MetaNetX MNXR105043.
- Farnesyl diphosphate + 5 Isopentenyl diphosphate -> All-trans-Octaprenyl diphosphate + 5 Diphosphate in the cytoplasm. Octaprenyl pyrophosphate synthase (EC 2.5.1.90), encoded by G_QNP85542__46__1 [QNP85542.1]. Rhea 27801, 27799; KEGG R09248; MetaNetX MNXR102153.
- 4-Hydroxybenzoate + All-trans-Octaprenyl diphosphate -> Diphosphate + 3-Octaprenyl-4-hydroxybenzoate in the cytoplasm. Hydroxybenzoate octaprenyltransferase (EC 2.5.1.39), encoded by G_QNP85784__46__1 [QNP85784.1]. Rhea 27783, 27785; KEGG R05615; MetaNetX MNXR100566.
- H+ + 3-Octaprenyl-4-hydroxybenzoate -> 2-Octaprenylphenol + CO2 in the cytoplasm. Octaprenyl-hydroxybenzoate decarboxylase (EC 4.1.1.98), encoded by G_QNP87209__46__1 [QNP87209.1]. Rhea 27778, 27780; KEGG R04986; MetaNetX MNXR102201.
- Nicotinamide adenine dinucleotide + 2 ATP + 2-Octaprenylphenol + 3 H2O -> 3 H+ + 2 ADP + 2 Phosphate + 2-Octaprenyl-6-hydroxyphenol + Nicotinamide adenine dinucleotide - reduced in the cytoplasm. 2-Octaprenylphenol hydroxylase (anaerobic), no gene assigned. MetaNetX MNXR102204.
- S-Adenosyl-L-methionine + 2-Octaprenyl-6-hydroxyphenol -> H+ + S-Adenosyl-L-homocysteine + 2-Octaprenyl-6-methoxyphenol in the cytoplasm. 2-octaprenyl-6-hydroxyphenol methylase (EC 2.1.1.222), encoded by G_QNP84378__46__1 [QNP84378.1]. Rhea 27772, 27773; KEGG R04988; MetaNetX MNXR102170.
- H+ + O2 + 2-Octaprenyl-6-methoxyphenol + Nicotinamide adenine dinucleotide phosphate - reduced -> Nicotinamide adenine dinucleotide phosphate + H2O + 2-Octaprenyl-6-methoxy-1,4-benzoquinol in the cytoplasm. 2-octaprenyl-6-methoxyphenol hydroxylase (NADPH), no gene assigned.
- S-Adenosyl-L-methionine + 2-Octaprenyl-6-methoxy-1,4-benzoquinol -> H+ + S-Adenosyl-L-homocysteine + 2-Octaprenyl-3-methyl-6-methoxy- 1,4-benzoquinol in the cytoplasm. 2-Octaprenyl-6-methoxy-benzoquinol methylase (EC 2.1.1.201), encoded by G_QNP86398__46__1 [QNP86398.1]. Rhea 27774, 27777; MetaNetX MNXR115030.
- H+ + O2 + Nicotinamide adenine dinucleotide phosphate - reduced + 2-Octaprenyl-3-methyl-6-methoxy- 1,4-benzoquinol -> Nicotinamide adenine dinucleotide phosphate + 2-Octaprenyl-3-methyl-5-hydroxy-6-methoxy-1,4-benzoquinol + H2O in the cytoplasm. 2-Octaprenyl-3-methyl-6-methoxy-1,4-benzoquinol hydroxylase (NADPHl), encoded by G_QNP86268__46__1 [QNP86268.1].
- S-Adenosyl-L-methionine + 2-Octaprenyl-3-methyl-5-hydroxy-6-methoxy-1,4-benzoquinol -> H+ + Ubiquinol-8 + S-Adenosyl-L-homocysteine in the cytoplasm. 3-Dimethylubiquinonol 3-methyltransferase (EC 2.1.1.64), encoded by G_QNP84378__46__1 [QNP84378.1]. Rhea 28682, 28680; MetaNetX MNXR97527.
- H+ + O2 + 2-Octaprenylphenol + Nicotinamide adenine dinucleotide phosphate - reduced -> Nicotinamide adenine dinucleotide phosphate + H2O + 2-Octaprenyl-6-hydroxyphenol in the cytoplasm. 2-Octaprenylphenol hydroxylase (NADPH), encoded by G_QNP86268__46__1 [QNP86268.1].
- H+ + 1-hydroxy-2-methyl-2-(E)-butenyl 4-diphosphate + Nicotinamide adenine dinucleotide - reduced -> Nicotinamide adenine dinucleotide + H2O + Isopentenyl diphosphate in the cytoplasm. 1-hydroxy-2-methyl-2-(E)-butenyl 4-diphosphate reductase (ipdp) (EC 1.17.1.2), encoded by G_QNP84312__46__1 [QNP84312.1]. MetaNetX MNXR100874.
- 3 H2O + GTP -> 2 H+ + Diphosphate + Formate + 2,5-Diamino-6-(ribosylamino)-4-(3H)-pyrimidinone 5'-phosphate in the cytoplasm. GTP cyclohydrolase II (25drapp) (EC 3.5.4.25), encoded by G_QNP86841__46__1 [QNP86841.1]. Rhea 23707, 23705; KEGG R00425; MetaNetX MNXR100455.